Aminoacyl-tRNA biosynthesis in Megasphaera elsdenii DSM 20460
Subsystem of Path2Models BMID000000140722, a genome-scale metabolic model of Megasphaera elsdenii DSM 20460. It holds 25 reactions and 27 genes.
The model assigns no subsystems; reactions are grouped by the KEGG pathway of their KEGG reaction, so a group may be only a fragment of its pathway. Arrows are two-way because the pipeline did not curate directions.

1. selenophosphate:L-seryl-tRNASec selenium transferase, EC 2.9.1.1
   H(+) + phosphate + L-selenocysteinyl-tRNA(Sec) <=> selenophosphate + L-seryl-tRNA(Sec)  (intracellular)
   Genes: MELS_0691
   KEGG R08219

2. L-serine:tRNASec ligase (AMP-forming), EC 6.1.1.11
   H(+) + ATP + L-serine + tRNA(Sec) <=> diphosphate(3-) + AMP + L-seryl-tRNA(Sec)  (intracellular)
   Genes: MELS_0906
   KEGG R08218

3. L-glutamate:tRNA(Glu) ligase (AMP-forming), EC 6.1.1.17, 6.1.1.24
   ATP + L-glutamate + tRNA(Glu) <=> diphosphate(3-) + AMP + L-glutamyl-tRNA(Glu)  (intracellular)
   Genes: MELS_1159 or MELS_1376
   KEGG R05578

4. Glu-tRNA(Gln):L-glutamine amido-ligase(ADP-forming), EC 6.3.5.7
   H2O + ATP + L-glutamine zwitterion + L-glutamyl-tRNA(Glu) <=> 2 H(+) + ADP + L-glutamate + Gln-tRNA(Gln) + phosphate  (intracellular)
   Genes: MELS_1573 or MELS_1574 or MELS_1575
   KEGG R03905

5. L-Glutamine:tRNA(Gln) ligase (AMP-forming), EC 6.1.1.18
   H(+) + diphosphate(3-) + AMP + Gln-tRNA(Gln) <=> ATP + L-glutamine zwitterion + tRNA(Gln)  (intracellular)
   Genes: MELS_1577
   KEGG R03652

6. Asp-tRNA(Asn):L-glutamine amido-ligase (ADP-forming), EC 6.3.5.6
   H2O + ATP + L-glutamine zwitterion + L-aspartyl-tRNA(Asn) <=> 2 H(+) + ADP + L-glutamate + Asn-tRNA(Asn) + phosphate  (intracellular)
   Genes: MELS_1573 or MELS_1574 or MELS_1575
   KEGG R04212

7. L-Glutamate:tRNA(Gln) ligase (AMP-forming), EC 6.1.1.24
   H(+) + ATP + tRNA(Gln) + L-glutamate <=> diphosphate(3-) + AMP + L-glutamyl-tRNA(Glu)  (intracellular)
   Genes: MELS_1376
   KEGG R03651

8. L-Isoleucine:tRNA(Ile) ligase (AMP-forming), EC 6.1.1.5
   H(+) + diphosphate(3-) + AMP + L-isoleucyl-tRNA(Ile) <=> L-isoleucine zwitterion + ATP + tRNA(Ile)  (intracellular)
   Genes: MELS_2171
   KEGG R03656

9. L-Histidine:tRNA(His) ligase (AMP-forming), EC 6.1.1.21
   H(+) + diphosphate(3-) + AMP + L-histidyl-tRNA(His) <=> L-histidine zwitterion + ATP + tRNA(His)  (intracellular)
   Genes: MELS_2035
   KEGG R03655

10. L-Phenylalanine:tRNA(Ala) ligase (AMP-forming), EC 6.1.1.20
   H(+) + diphosphate(3-) + AMP + L-phenylalanyl-tRNA(Phe) <=> ATP + tRNA(Phe) + L-phenylalanine  (intracellular)
   Genes: MELS_1182 or MELS_1183
   KEGG R03660

11. L-Arginine:tRNA(Arg) ligase (AMP-forming), EC 6.1.1.19
   2 H(+) + diphosphate(3-) + AMP + Arg-tRNA(Arg) <=> ATP + L-argininium(1+) + tRNA(Arg)  (intracellular)
   Genes: MELS_0159
   KEGG R03646

12. L-Cysteine:tRNA(Cys) ligase (AMP-forming), EC 6.1.1.16
   H(+) + ATP + L-cysteine zwitterion + tRNA(Cys) <=> diphosphate(3-) + AMP + L-cysteinyl-tRNA(Cys)  (intracellular)
   Genes: MELS_1377
   KEGG R03650

13. glycine:tRNA(Gly) ligase (AMP-forming), EC 6.1.1.14
   H(+) + diphosphate(3-) + AMP + glycyl-tRNA(Gly) <=> glycine + ATP + tRNA(Gly)  (intracellular)
   Genes: MELS_1896 or MELS_1897
   KEGG R03654

14. L-Aspartate:tRNA(Asp) ligase (AMP-forming), EC 6.1.1.12, 6.1.1.23
   ATP + L-aspartate(1-) + tRNA(Asp) <=> diphosphate(3-) + AMP + L-aspartyl-tRNA(Asn)  (intracellular)
   Genes: MELS_2034
   KEGG R05577

15. L-Serine:tRNA(Ser) ligase (AMP-forming), EC 6.1.1.11
   H(+) + diphosphate(3-) + AMP + L-seryl-tRNA(Ser) <=> ATP + L-serine + tRNA(Ser)  (intracellular)
   Genes: MELS_0906
   KEGG R03662

16. L-Methionine:tRNAMet ligase (AMP-forming), EC 6.1.1.10
   H(+) + diphosphate(3-) + AMP + Met-tRNA(Met) <=> ATP + L-methionine zwitterion + tRNA(Met)  (intracellular)
   Genes: MELS_0387
   KEGG R03659

17. L-Valine:tRNAVal ligase (AMP-forming), EC 6.1.1.9
   H(+) + diphosphate(3-) + AMP + L-valyl-tRNA(Val) <=> L-valine zwitterion + ATP + tRNA(Val)  (intracellular)
   Genes: MELS_0961
   KEGG R03665

18. L-Alanine:tRNA(Ala) ligase (AMP-forming), EC 6.1.1.7
   H(+) + diphosphate(3-) + AMP + Ala-tRNA(Ala) <=> ATP + L-alanine zwitterion + tRNA(Ala)  (intracellular)
   Genes: MELS_1192
   KEGG R03038

19. L-Lysine:tRNALys ligase (AMP-forming), EC 6.1.1.6
   H(+) + ATP + L-lysinium(1+) + MNXM95609 <=> diphosphate(3-) + AMP + L-lysyl-tRNA(Lys)  (intracellular)
   Genes: MELS_0133
   KEGG R03658

20. L-Leucine:tRNA(Leu) ligase (AMP-forming), EC 6.1.1.4
   H(+) + diphosphate(3-) + AMP + Leu-tRNA(Leu) <=> L-leucine zwitterion + ATP + tRNA(Leu)  (intracellular)
   Genes: MELS_2130
   KEGG R03657

21. L-Threonine:tRNA(Thr) ligase (AMP-forming), EC 6.1.1.3
   H(+) + diphosphate(3-) + AMP + L-threonyl-tRNA(Thr) <=> L-threonine zwitterion + ATP + tRNA(Thr)  (intracellular)
   Genes: MELS_2125
   KEGG R03663

22. L-Tryptophan -tRNA(Trp) ligase (AMP-forming), EC 6.1.1.2
   H(+) + diphosphate(3-) + AMP + L-tryptophyl-tRNA(Trp) <=> ATP + tRNA(Trp) + L-tryptophan zwitterion  (intracellular)
   Genes: MELS_1204
   KEGG R03664

23. L-Tyrosine:tRNA(Tyr) ligase (AMP-forming), EC 6.1.1.1
   H(+) + diphosphate(3-) + AMP + L-tyrosyl-tRNA(Tyr) <=> ATP + L-tyrosine zwitterion + tRNA(Tyr)  (intracellular)
   Genes: MELS_0763
   KEGG R02918

24. L-proline:tRNA(Pro) ligase (AMP-forming), EC 6.1.1.15
   H(+) + diphosphate(3-) + AMP + L-prolyl-tRNA(Pro) <=> L-proline + ATP + tRNA(Pro)  (intracellular)
   Genes: MELS_1796
   KEGG R03661

25. 10-Formyltetrahydrofolate:L-methionyl-tRNA N-formyltransferase, EC 2.1.2.9
   (6S)-5,6,7,8-tetrahydrofolate + N-formylmethionyl-tRNA(fMet) <=> 10-formyltetrahydrofolate(2-) + Met-tRNA(Met)  (intracellular)
   Genes: MELS_1760
   KEGG R03940